AGORA2 Lachnospiraceae bacterium sp 8 1 57FAA, a genome-scale metabolic model of Lachnospiraceae bacterium sp 8 1 57FAA: subsystems with one or two reactions
Reactions are grouped by the subsystem they have in other AGORA2 strains.

- 4-nitrophenyl phosphate(2-) + Water -> proton + hydrogenphosphate + 4-Hydroxynitrobenzene, p-Nitrophenol in the cytoplasm. 4-Nitrophenyl phosphate phosphohydrolase (EC 3.1.3.1, 3.1.3.2, 3.1.3.41), encoded by 665951.3.peg.2167.
Subsystem: Aminobenzoate degradation

- acyl carrier protein + Acetyl-CoA <-> Acetyl-ACP + Coenzyme A in the cytoplasm. Acetyl Coenzyme A Acp Transacylase (EC 2.3.1.38), encoded by 665951.3.peg.1519 and 665951.3.peg.1524.
- acyl carrier protein + Malonyl-CoA <-> Coenzyme A + Malonyl-[acyl-carrier protein] in the cytoplasm. Malonyl Coenzyme A-Acp Transacylase (EC 2.3.1.85), encoded by 665951.3.peg.1521.
Subsystem: Fatty acid oxidation

- L-cysteinylglycine + Water -> L-cysteine + Glycine in the cytoplasm. Alanyl Aminopeptidase (Cys-Gly) (EC 3.4.11.1, 3.4.11.2, 3.4.11.23, 3.4.13.-, 3.4.13.18), encoded by 665951.3.peg.2711 and 665951.3.peg.803.
Subsystem: Glutathione metabolism

- L-aspartate + proton -> beta-alanine + Carbon dioxide in the cytoplasm. Aspartate 1-Decarboxylase (EC 4.1.1.11, 4.1.1.15), encoded by 665951.3.1845.peg.
Subsystem: Beta-alanine metabolism

- Biotinyl-5-AMP + Diphosphate -> ATP + Biotin + proton in the cytoplasm. biotin-[acetyl-CoA-carboxylase] ligase, irreversible (EC 6.2.1.11, 6.3.4.9, 6.3.4.10, 6.3.4.11, 6.3.4.15), encoded by 665951.3.peg.840.
- Holocarboxylase (biotin covalent bound to Lys residue of apoC) + ATP + Bicarbonate -> ADP + Carboxybiotin-carboxyl-carrier protein + proton + hydrogenphosphate in the cytoplasm. biotin-carboxyl-carrier-protein:carbon-dioxide ligase (ADP-forming), encoded by 665951.3.peg.1516 and 665951.3.peg.1518 and 665951.3.peg.840.
Subsystem: Biotin metabolism

- Gemcitabine + Water + proton -> 2,2-Difluorodeoxyuridine + Ammonium in the cytoplasm. Cytidine Deaminase (Gemcitabine), encoded by 665951.3.14.peg.
Subsystem: Drug metabolism

- Water + Lactulose -> D-Fructose + D-Galactose in the cytoplasm. B-galactosidase (Lactulose), encoded by 665951.3.1000_16.peg or 665951.3.2033_12.peg.
Subsystem: Heparan sulfate degradation

- ATP + L-glutamate + tRNA (Glu) -> AMP + L-Glutamyl-tRNA(Glu) + Diphosphate in the cytoplasm. Glutamyl-tRNA synthetase (EC 6.1.1.17), encoded by 665951.3.peg.401.
Subsystem: tRNA Charging

- GTP + Water -> 7,8-dihydroneopterin 3-triphosphate(4-) + Formate + proton in the cytoplasm. GTP Cyclohydrolase I (EC 3.5.4.16), encoded by 665951.3.485_1.peg.
Subsystem: Tetrahydrobiopterin metabolism

- Guanine + 5-Phospho-alpha-D-ribose 1-diphosphate -> GMP + Diphosphate in the cytoplasm. Guanine Phosphoribosyltransferase (EC 2.4.2.22, 2.4.2.7, 2.4.2.8), encoded by 665951.3.peg.2543.
- Hypoxanthine + 5-Phospho-alpha-D-ribose 1-diphosphate -> IMP + Diphosphate in the cytoplasm. Hypoxanthine Phosphoribosyltransferase (Hypoxanthine) (EC 2.4.2.8), encoded by 665951.3.peg.2543.
Subsystem: Nucleotide salvage pathway

- Carbon dioxide + Water <-> proton + Bicarbonate in the cytoplasm. Carboxylic Acid Dissociation (EC 4.2.1.1), no gene assigned.
Subsystem: Miscellaneous

- Water + Isochorismate -> 2,3-Dihydro-2,3-dihydroxybenzoate + Pyruvate in the cytoplasm. isochorismatase (EC 3.3.2.1), encoded by 665951.3.peg.1564.
Subsystem: Biosynthesis of siderophore group nonribosomal peptides

- Isopentenyl diphosphate <-> Dimethylallyl diphosphate in the cytoplasm. Isopentenyl-Diphosphate D-Isomerase (EC 5.3.3.2), encoded by 665951.3.peg.1001.
Subsystem: Squalene and cholesterol synthesis

- Water + Diphosphate -> proton + 2 hydrogenphosphate in the cytoplasm. Inorganic Diphosphatase (EC 3.6.1.1), encoded by 665951.3.peg.1874 or 665951.3.peg.604.
Subsystem: Oxidative phosphorylation

- L-Ribulose 5-phosphate <-> L-Xylulose 5-phosphate in the cytoplasm. L-ribulose-5-phosphate 3-epimerase, encoded by 665951.3.1456_38.peg or 665951.3.2160_38.peg.
Subsystem: Pentose and glucuronate interconversions

- ATP + Water + Selenide -> AMP + hydrogenphosphate + Selenophosphate in the cytoplasm. Selenophosphate Synthase (EC 2.7.9.3), encoded by 665951.3.peg.1506.
Subsystem: Selenoamino acid metabolism

- Hydrogen peroxide + Reduced thioredoxin -> 2 Water + Oxidized thioredoxin in the cytoplasm. hydrogen peroxide reductase (thioredoxin) (EC 1.11.1.7), encoded by 665951.3.peg.2212.
Subsystem: ROS detoxification

- proton + Nicotinamide adenine dinucleotide phosphate - reduced + Oxidized thioredoxin <-> Nicotinamide adenine dinucleotide phosphate + Reduced thioredoxin in the cytoplasm. Thioredoxin reductase (EC 1.8.1.9), encoded by 665951.3.peg.960 or 665951.3.peg.997.
Subsystem: Sulfur metabolism